Organism: Saccharomyces cerevisiae
Category: Metabolite Pathway / Metabolic

## Summary
The biosynthesis of cardiolipin (CL) begins in the endoplasmic reticulum. Glycerone phosphate interacts with an NADPH resulting in the release of NADP and glycerol 3-phosphate. Glycerol 3-phosphate reacts with glycerol-3-phosphate O-acyltransferase resulting in the release of 1-acyl-sn-glycerol 3-phosphate (lysophosphatidic acid or LysoPA). The resulting compound reacts with an acyl-CoA via lysophosphatidate acyltransferase, resulting in the release of a phosphatidic acid (PA or 1,2-diacyl-sn-glycerol 3-phosphate). Phosphatidic acid is transported to the mitochondrial outer membrane. Once in, it gets transported into the mitochondrial inner membrane. The phosphatidic acid reacts with cytidine triphosphate through a phosphatidate cytidyltransferase resulting in the release of a CDP-diacylglycerol (CDP-DG). The resulting compound reacts with a glycerol 3-phosphate through a CDP-diacylglycerol-glycerol-3-phosphate 3-phosphatidyltransferase resulting in the release of cytidine monophosphate and phosphatidylglycerophosphate (PGP). PGP reacts with phosphatidylglycerophosphatase GEP4 resulting in the release of phosphatidylglycerol (PG). PG reacts with a CDP-DG through a cardiolipin synthase resulting in the release of CL and cytidine monophosphate. Cardiolipin remodelling begins with the removal of an acyl chain to form 1-monolysocardiolipin (1-MLCL) via the lipase Cld1p. This is followed by the enzyme Taz1p transferring an acyl chain from a phospholipid (e.g. phosphatidylcholine) to reform cardiolipin.

## Reactions
1. Hydrogen Ion + Glycerone phosphate + NADPH => NADP + Glycerol 3-phosphate
2. (2E)-Hexadecenoyl-CoA + Glycerol 3-phosphate => Coenzyme A + 1-palmitoylglycerol 3-phosphate; enzyme: Glycerol-3-phosphate O-acyltransferase (GPT2, SCT1)
3. Palmityl-CoA + 1-palmitoylglycerol 3-phosphate => Coenzyme A + PA(14:1(9Z)/14:1(9Z)); enzyme: oleoyl-CoA: lysophosphatidate acyltransferase (LOA1, ALE1, TGL4, SLC1, TGL5)
4. Transport: PA(14:1(9Z)/14:1(9Z)) [Mitochondrial Outer Membrane] => PA(14:1(9Z)/14:1(9Z)) [Inner Membrane]; transporter: Ups1/Mdm35p heterodimer (UPS1, MDM35)
5. Transport: PA(14:1(9Z)/14:1(9Z)) [Endoplasmic Reticulum] => PA(14:1(9Z)/14:1(9Z)) [Mitochondrial Outer Membrane]; transporter: ERMES COMPLEX (MMM1, MDM12, MDM10, MDM34)
6. Cytidine triphosphate + Hydrogen Ion + PA(14:1(9Z)/14:1(9Z)) => CDP-DG(14:1(9Z)/14:1(9Z)) + Pyrophosphate; enzyme: Phosphatidate cytidylyltransferase (CDS1, TAM41); EC 2.7.7.41
7. CDP-DG(14:1(9Z)/14:1(9Z)) + Glycerol 3-phosphate => Cytidine monophosphate + PGP(16:0/16:0) + Hydrogen Ion; enzyme: CDP-diacylglycerol--glycerol-3-phosphate 3-phosphatidyltransferase (PGS1); EC 2.7.8.5
8. Water + PGP(16:0/16:0) => PG(16:0/16:0) + Phosphate; enzyme: Phosphatidylglycerophosphatase GEP4, mitochondrial (GEP4); EC 3.1.3.27
9. PG(16:0/16:0) + CDP-DG(14:1(11Z)/24:1(9Z)) => Cytidine monophosphate + Hydrogen Ion + CL(14:1(9Z)/14:1(9Z)/14:1(11Z)/24:1(9Z)); enzyme: Cardiolipin synthase (CMP-forming) (CRD1); EC 2.7.8.41
10. CL(14:1(9Z)/14:1(9Z)/14:1(11Z)/24:1(9Z)) => CL(14:1(9Z)/14:1(9Z)/14:1(11Z)/24:1(9Z)) (the change is not specified)
11. CL(14:1(9Z)/14:1(9Z)/14:1(11Z)/24:1(9Z)) => 1-MLCL(0:0/16:0/16:0/16:0); enzyme: lipase Cldp1 (CENPK1137D_3078)
12. 1-MLCL(0:0/16:0/16:0/16:0) => 2-MLCL(16:0/16:0/16:0/0:0)
13. 2-MLCL(16:0/16:0/16:0/0:0) => 2-MLCL(16:0/16:0/16:0/0:0) (the change is not specified)
14. 2-MLCL(16:0/16:0/16:0/0:0) => CL(14:1(9Z)/14:1(9Z)/14:1(11Z)/24:1(9Z)); enzyme: transacylase Taz1p (CENPK1137D_1833)

## Proteins
Glycerol-3-phosphate O-acyltransferase 2 (GPT2, P36148); Glycerol-3-phosphate O-acyltransferase 1 (SCT1, P32784); acyl-CoA:lyso-phospholipid acyltransferase (ALE1, Q08548); Probable 1-acyl-sn-glycerol-3-phosphate acyltransferase (SLC1, P33333); Lipase 4 (TGL4, P36165); Lysophosphatidic acid:oleoyl-CoA acyltransferase 1 (LOA1, Q06508); Lipase 5 (TGL5, Q12043); CDP-diacylglycerol--glycerol-3-phosphate 3-phosphatidyltransferase (PGS1, P25578); Phosphatidate cytidylyltransferase, mitochondrial (TAM41, P53230); Phosphatidylglycerophosphatase GEP4, mitochondrial (GEP4, P38812); Protein UPS1, mitochondrial (UPS1, Q05776); Mitochondrial distribution and morphology protein 34 (MDM34, P53083); Phosphatidate cytidylyltransferase (CDS1, P38221); Mitochondrial distribution and morphology protein 35 (MDM35, O60200); Maintenance of mitochondrial morphology protein 1 (MMM1, P41800); Mitochondrial distribution and morphology protein 10 (MDM10, P18409); Mitochondrial distribution and morphology protein 12 (MDM12, Q92328); Cardiolipin synthase (CMP-forming) (CRD1, Q07560); lipase Cldp1 (CENPK1137D_3078, N1P9W4); transacylase Taz1p (CENPK1137D_1833, N1NWI7)

## Metabolites
(2E)-Hexadecenoyl-CoA; 1-MLCL(0:0/16:0/16:0/16:0); 1-palmitoylglycerol 3-phosphate; 2-MLCL(16:0/16:0/16:0/0:0); CDP-DG(14:1(11Z)/24:1(9Z)); CDP-DG(14:1(9Z)/14:1(9Z)); CL(14:1(9Z)/14:1(9Z)/14:1(11Z)/24:1(9Z)); Coenzyme A; Cytidine monophosphate; Cytidine triphosphate; Glycerol 3-phosphate; Glycerone phosphate; Hydrogen Ion; NADP; NADPH; PA(14:1(9Z)/14:1(9Z)); PG(16:0/16:0); PGP(16:0/16:0); Palmityl-CoA; Phosphate; Pyrophosphate; Water

## References
PMID 8196651, PMID 7961476, PMID 15210723, PMID 7476212, PMID 8789261, PMID 9169874, PMID 11544256, PMID 8196765, PMID 24374639, PMID 7608137, PMID 1332308, PMID 8972579, PMID 8203164

Pathway: Cardiolipin Biosynthesis CL(14:1(9Z)/14:1(9Z)/14:1(11Z)/24:1(9Z)) (SMP0009677, PW010535)